Cardiolipin Biosynthesis CL(18:2(9Z,12Z)/20:5(5Z,8Z,11Z,14Z,17Z)/20:4(5Z,8Z,11Z,14Z)/18:4(6Z,9Z,12Z,15Z)) (SMP0218431)

Organism: Homo sapiens
Category: Metabolite Pathway / Metabolic

Summary:
Cardiolipin (CL) is an important component of the inner mitochondrial membrane where it constitutes about 20% of the total lipid composition. It is essential for the optimal function of numerous enzymes that are involved in mitochondrial energy metabolism (Wikipedia). Cardiolipin biosynthesis occurs mainly in the mitochondria, but there also exists an alternative synthesis route for CDP-diacylglycerol that takes place in the endoplasmic reticulum. This second route may supplement this pathway. All membrane-localized enzymes are coloured dark green in the image. First, dihydroxyacetone phosphate (or glycerone phosphate) from glycolysis is used by the cytosolic enzyme glycerol-3-phosphate dehydrogenase [NAD(+)] to synthesize sn-glycerol 3-phosphate. Second, the mitochondrial outer membrane enzyme glycerol-3-phosphate acyltransferase esterifies an acyl-group to the sn-1 position of sn-glycerol 3-phosphate to form 1-acyl-sn-glycerol 3-phosphate (lysophosphatidic acid or LPA). Third, the enzyme 1-acyl-sn-glycerol-3-phosphate acyltransferase converts LPA into phosphatidic acid (PA or 1,2-diacyl-sn-glycerol 3-phosphate) by esterifying an acyl-group to the sn-2 position of the glycerol backbone. PA is then transferred to the inner mitochondrial membrane to continue cardiolipin synthesis. Fourth, magnesium-dependent phosphatidate cytidylyltransferase catalyzes the conversion of PA into CDP-diacylglycerol. Fifth, CDP-diacylglycerol--glycerol-3-phosphate 3-phosphatidyltransferase synthesizes phosphatidylglycerophosphate (PGP). Sixth, phosphatidylglycerophosphatase and protein-tyrosine phosphatase dephosphorylates PGP to form phosphatidylglycerol (PG). Last, cardiolipin synthase catalyzes the synthesis of cardiolipin by transferring a phosphatidyl group from a second CDP-diacylglycerol to PG. It requires a divalent metal cation cofactor.

References:
PMID 16678169, PMID 21173190, PMID 22409430, PMID 16460752, PMID 24549054, PMID 7772607, PMID 14702039, PMID 17974005